One subsystem of SRR9275315.asm1 (Gibbons-Lab/2021_microbiome_course_data), a genome-scale metabolic model of an organism or community that the file does not name: 7 reactions and 9 genes.
The model file names no subsystems; reactions are grouped by the subsystem or pathway that their identifiers have in BiGG, VMH, KEGG or MetaCyc, so a group may be only a fragment of its pathway.

reaction | equation | compartment | EC | gene rule | PMID
CHOLD3 | Choline + NADP+ => Betaine aldehyde + H+ + NADPH | cytosol | - | k141_283_46 | -
Betaine-aldehyde dehydrogenase | Betaine aldehyde + H2O + NAD+ => Glycine betaine + 2 H+ + NADH | cytosol | 1.2.1.8 | - | -
Glycine-cleavage complex | Glycine + H+ + Lipoylprotein S2X => S Aminomethyldihydrolipoylprotein CH6NS2X + CO2 | cytosol | 1.4.4.2 | k141_346_61 or (k141_182_56 and k141_346_61) or (k141_224_53 and k141_243_22 and k141_346_61) | -
2-Oxobutanoate dehydrogenase, cytosolic | 2-Oxobutanoate + CoA + NAD+ => CO2 + NADH + Propanoyl-CoA | cytosol | - | (k141_224_53 and k141_404_12) or (k141_278_13 and k141_404_12) | -
SERDA | L-Serine => 2-aminoprop-2-enoate + H2O + H+ | cytosol | - | k141_51_5 | -
APDH | 2-aminoprop-2-enoate + H2O + H+ => Ammonium + Pyruvate | cytosol | - | - | -
Serine racemase | L-Serine <=> D-Serine | cytosol | 5.1.1.10, 5.1.1.18 | k141_34_49 | -

Subsystem: Glycine, serine and threonine metabolism